Generated from BioCyc Pathway/Genome Database (SystemsBioinformatics/pub-data): nicotinate degradation I
Organism: Pseudomonas putida KT2440
17 reactions and 7 genes.

1. NICOTINATE-DEHYDROGENASE-RXN-NIACINE/Oxidized-cytochromes-c2/WATER//6-HYDROXY-NICOTINATE/Reduced-cytochromes-c2/PROTON.90., EC 1.17.2.1
   nicotinate + 2 an oxidized cytochrome c2 + H2O → 6-hydroxynicotinate + 2 a reduced cytochrome c2 + 2 H+  (CCO-CYTOSOL)
   Genes: (PP_3947) or (PP_3948)
   Note: BIOCYC: NICOTINATE-DEHYDROGENASE-RXN

2. 6-hydroxynicotinic acid monooxygenase, EC 1.14.13.114
   6-hydroxynicotinate + NADH + oxygen + 2 H+ → 2,5-dihydroxypyridine + CO2 + NAD+ + H2O  (CCO-CYTOSOL)
   Genes: PP_3944
   Note: BIOCYC: RXN-7573

3. 1.13.11.9-RXN
   2,5-dihydroxypyridine + oxygen → N-formylmaleamate + H+  (CCO-CYTOSOL)
   Genes: PP_3945
   Note: BIOCYC: 1.13.11.9-RXN

4. N-Formyl maleate deformylase, EC 3.5.1.106
   N-formylmaleamate + H2O → maleamate + formate + H+  (CCO-CYTOSOL)
   Genes: PP_3943
   Note: BIOCYC: RXN-11318

5. Pyrazinamidase, EC 3.5.1.107
   maleamate + H2O → maleate + ammonium  (CCO-CYTOSOL)
   Genes: PP_3941
   Note: BIOCYC: RXN-646

6. Maleate cis-trans-isomerase, EC 5.2.1.1
   maleate → fumarate  (CCO-CYTOSOL)
   Genes: PP_3942
   Note: BIOCYC: MALEATE-ISOMERASE-RXN

7. NICOTINATE-DEHYDROGENASE-RXN-NIACINE/Cytochromes-C554-Ox/WATER//6-HYDROXY-NICOTINATE/Cytochromes-C554-Red/PROTON.84., EC 1.17.2.1
   2 an oxidized cytochrome c554 + nicotinate + H2O → 2 a reduced cytochrome c554 + 6-hydroxynicotinate + 2 H+  (CCO-CYTOSOL)
   Genes: (PP_3947) or (PP_3948)
   Note: BIOCYC: NICOTINATE-DEHYDROGENASE-RXN

8. NICOTINATE-DEHYDROGENASE-RXN-NIACINE/Oxidized-cytochromes-c553/WATER//6-HYDROXY-NICOTINATE/Reduced-cytochromes-c553/PROTON.94., EC 1.17.2.1
   2 an oxidized cytochrome c-553 + nicotinate + H2O → 2 a reduced cytochrome c-553 + 6-hydroxynicotinate + 2 H+  (CCO-CYTOSOL)
   Genes: (PP_3947) or (PP_3948)
   Note: BIOCYC: NICOTINATE-DEHYDROGENASE-RXN

9. NICOTINATE-DEHYDROGENASE-RXN-NIACINE/Cytochromes-C552-Ox/WATER//6-HYDROXY-NICOTINATE/Cytochromes-C552-Red/PROTON.84., EC 1.17.2.1
   2 an oxidized cytochrome c552 + nicotinate + H2O → 2 a reduced cytochrome c552 + 6-hydroxynicotinate + 2 H+  (CCO-CYTOSOL)
   Genes: (PP_3947) or (PP_3948)
   Note: BIOCYC: NICOTINATE-DEHYDROGENASE-RXN

10. NICOTINATE-DEHYDROGENASE-RXN-NIACINE/an-oxidized-NrfB-protein/WATER//6-HYDROXY-NICOTINATE/a-reduced-NrfB-protein/PROTON.91., EC 1.17.2.1
   2 an oxidized [NrfB protein] + nicotinate + H2O → 2 a reduced [NrfB protein] + 6-hydroxynicotinate + 2 H+  (CCO-CYTOSOL)
   Genes: (PP_3947) or (PP_3948)
   Note: BIOCYC: NICOTINATE-DEHYDROGENASE-RXN

11. NICOTINATE-DEHYDROGENASE-RXN-NIACINE/Cytochromes-CL-Ox/WATER//6-HYDROXY-NICOTINATE/Cytochromes-CL-Red/PROTON.80., EC 1.17.2.1
   2 an oxidized cytochrome cL + nicotinate + H2O → 2 a reduced cytochrome cL + 6-hydroxynicotinate + 2 H+  (CCO-CYTOSOL)
   Genes: (PP_3947) or (PP_3948)
   Note: BIOCYC: NICOTINATE-DEHYDROGENASE-RXN

12. NICOTINATE-DEHYDROGENASE-RXN-NIACINE/Oxidized-NapC-proteins/WATER//6-HYDROXY-NICOTINATE/Reduced-NapC-proteins/PROTON.88., EC 1.17.2.1
   2 an oxidized [NapC protein] + nicotinate + H2O → 2 a reduced [NapC protein] + 6-hydroxynicotinate + 2 H+  (CCO-CYTOSOL)
   Genes: (PP_3947) or (PP_3948)
   Note: BIOCYC: NICOTINATE-DEHYDROGENASE-RXN

13. NICOTINATE-DEHYDROGENASE-RXN-NIACINE/Cytochromes-c3-Oxidized/WATER//6-HYDROXY-NICOTINATE/Cytochromes-c3-Reduced/PROTON.90., EC 1.17.2.1
   2 an oxidized cytochrome c3 + nicotinate + H2O → 2 a reduced cytochrome c3 + 6-hydroxynicotinate + 2 H+  (CCO-CYTOSOL)
   Genes: (PP_3947) or (PP_3948)
   Note: BIOCYC: NICOTINATE-DEHYDROGENASE-RXN

14. NICOTINATE-DEHYDROGENASE-RXN-NIACINE/Cytochromes-C-Oxidized/WATER//6-HYDROXY-NICOTINATE/Cytochromes-C-Reduced/PROTON.88., EC 1.17.2.1
   2 an oxidized c-type cytochrome + nicotinate + H2O → 2 a reduced c-type cytochrome + 6-hydroxynicotinate + 2 H+  (CCO-CYTOSOL)
   Genes: (PP_3947) or (PP_3948)
   Note: BIOCYC: NICOTINATE-DEHYDROGENASE-RXN

15. NICOTINATE-DEHYDROGENASE-RXN-NIACINE/Oxidized-cytochromes-C4/WATER//6-HYDROXY-NICOTINATE/Reduced-cytochromes-C4/PROTON.90., EC 1.17.2.1
   2 an oxidized cytochrome c4 + nicotinate + H2O → 2 a reduced cytochrome c4 + 6-hydroxynicotinate + 2 H+  (CCO-CYTOSOL)
   Genes: (PP_3947) or (PP_3948)
   Note: BIOCYC: NICOTINATE-DEHYDROGENASE-RXN

16. NICOTINATE-DEHYDROGENASE-RXN-NIACINE/Oxidized-CycA1-cytochromes/WATER//6-HYDROXY-NICOTINATE/Reduced-CycA1-cytochromes/PROTON.96., EC 1.17.2.1
   2 an oxidized CycA1 cytochrome + nicotinate + H2O → 2 a reduced CycA1 cytochrome + 6-hydroxynicotinate + 2 H+  (CCO-CYTOSOL)
   Genes: (PP_3947) or (PP_3948)
   Note: BIOCYC: NICOTINATE-DEHYDROGENASE-RXN

17. nicotinate dehydrogenase (cytochrome), EC 1.17.2.1
   2 an oxidized cytochrome + nicotinate + H2O → 2 a reduced cytochrome + 6-hydroxynicotinate + 2 H+  (CCO-CYTOSOL)
   Genes: (PP_3947) or (PP_3948)
   Note: BIOCYC: NICOTINATE-DEHYDROGENASE-RXN

Genes: PP_3947, PP_3948, PP_3945, PP_3944, PP_3943, PP_3942, PP_3941